fatty acid elongation -- saturated in an organism or community that the file does not name
Subsystem of GCA_000828055.2 (dienerlab/2026_strain_course), a genome-scale metabolic model of an organism or community that the file does not name. It holds 88 reactions and 10 genes.

1. Dodecanoyl-[acyl-carrier protein]:malonyl-CoA C-acyltransferase(decarboxylating, oxoacyl- and enoyl-reducing) (rxn05324_c0), EC 2.3.1.85, 2.3.1.86
   H+ + NADH + (2E)-Dodecenoyl-[acp] → NAD + Dodecanoyl-ACP  (cytosol)
   Genes: CP010523_2_1863 or CP010523_2_2992 or CP010523_2_3248
   KEGG R04724; MetaNetX MNXR109080

2. dodecanoyl-[acyl-carrier-protein]:malonyl-[acyl-carrier-protein] C-acyltransferase (decarboxylating) (rxn05345_c0), EC 2.3.1.179, 2.3.1.41
   H+ + Dodecanoyl-ACP + Malonyl-acyl-carrierprotein- → CO2 + 3-oxotetradecanoyl-acp + ACP  (cytosol)
   Genes: CP010523_2_1393 or CP010523_2_1863 or CP010523_2_2451 or CP010523_2_3248 or CP010523_2_3283 or CP010523_2_3287
   KEGG R04726; MetaNetX MNXR109082

3. (3R)-3-Hydroxytetradecanoyl-[acyl-carrier-protein]:NADP+ oxidoreductase (rxn05342_c0), EC 2.3.1.85, 2.3.1.86
   NADP + HMA ⇌ H+ + NADPH + 3-oxotetradecanoyl-acp  (cytosol)
   Genes: CP010523_2_1863 or CP010523_2_3248 or CP010523_2_3285
   KEGG R04566; MetaNetX MNXR94944

4. (3R)-3-Hydroxybutanoyl-[acyl-carrier-protein] hydro-lyase (rxn05329_c0), EC 4.2.1.59
   (R)-3-Hydroxybutanoyl-[acyl-carrier protein] → H2O + But-2-enoyl-[acyl-carrier protein]  (cytosol)
   Genes: CP010523_2_3399 or CP010523_2_4180
   KEGG R04428; MetaNetX MNXR94886

5. Butyryl-[acyl-carrier protein]:malonyl-CoA C-acyltransferase(decarboxylating, oxoacyl- and enoyl-reducing) (rxn05322_c0), EC 2.3.1.85, 2.3.1.86
   H+ + NADH + But-2-enoyl-[acyl-carrier protein] → NAD + Butyryl-ACP  (cytosol)
   Genes: CP010523_2_1863 or CP010523_2_2992 or CP010523_2_3248
   KEGG R04429; MetaNetX MNXR108883

6. butyryl-[acyl-carrier protein]:malonyl-[acyl-carrier-protein] C-acyltransferase (decarboxylating) (rxn05346_c0), EC 2.3.1.179, 2.3.1.41
   H+ + Butyryl-ACP + Malonyl-acyl-carrierprotein- → CO2 + 3-Oxohexanoyl-[acp] + ACP  (cytosol)
   Genes: CP010523_2_1393 or CP010523_2_1863 or CP010523_2_2451 or CP010523_2_3248 or CP010523_2_3283 or CP010523_2_3287
   KEGG R04952; MetaNetX MNXR109245

7. (3R)-3-Hydroxyhexanoyl-[acyl-carrier-protein]:NADP+ oxidoreductase (rxn05337_c0), EC 2.3.1.85, 2.3.1.86
   NADP + D-3-Hydroxyhexanoyl-[acp] ⇌ H+ + NADPH + 3-Oxohexanoyl-[acp]  (cytosol)
   Genes: CP010523_2_1863 or CP010523_2_3248 or CP010523_2_3285
   KEGG R04953; MetaNetX MNXR94952

8. Butyryl-[acyl-carrier protein]:malonyl-CoA C-acyltransferase(decarboxylating, oxoacyl- and enoyl-reducing and thioester-hydrolysing) (rxn05353_c0), EC 1.3.1.10, 1.3.1.104, 1.3.1.39
   H+ + NADPH + But-2-enoyl-[acyl-carrier protein] → NADP + Butyryl-ACP  (cytosol)
   Genes: CP010523_2_2992
   KEGG R04430; MetaNetX MNXR108884

9. 3-hydroxyacyl-[acyl-carrier-protein] dehydratase (n-C4:0) (rxn07981_c0), EC 4.2.1.59
   (R)-3-Hydroxyacyl-[acyl-carrier protein] ⇌ H2O + But-2-enoyl-[acyl-carrier protein]  (cytosol)
   Genes: CP010523_2_3399 or CP010523_2_4180

10. (3R)-3-Hydroxybutanoyl-[acyl-carrier-protein] hydro-lyase (rxn05330_c0), EC 2.3.1.85, 2.3.1.86
   D-3-Hydroxyhexanoyl-[acp] ⇌ H2O + (2E)-Hexenoyl-[acp]  (cytosol)
   Genes: CP010523_2_1863 or CP010523_2_3248 or CP010523_2_3399 or CP010523_2_4180
   KEGG R04954; MetaNetX MNXR94887

11. Hexanoyl-[acyl-carrier protein]:malonyl-CoA C-acyltransferase(decarboxylating, oxoacyl- and enoyl-reducing) (rxn05326_c0), EC 2.3.1.85, 2.3.1.86
   H+ + NADH + (2E)-Hexenoyl-[acp] → NAD + Hexanoyl-ACP  (cytosol)
   Genes: CP010523_2_1863 or CP010523_2_2992 or CP010523_2_3248
   KEGG R04955; MetaNetX MNXR109246

12. hexanoyl-[acyl-carrier protein]:malonyl-[acyl-carrier-protein] C-acyltransferase (decarboxylating) (rxn05350_c0), EC 2.3.1.179, 2.3.1.41
   H+ + Hexanoyl-ACP + Malonyl-acyl-carrierprotein- → CO2 + 3-oxooctanoyl-acp + ACP  (cytosol)
   Genes: CP010523_2_1393 or CP010523_2_1863 or CP010523_2_2451 or CP010523_2_3248 or CP010523_2_3283 or CP010523_2_3287
   KEGG R04957; MetaNetX MNXR109248

13. (3R)-3-Hydroxyoctanoyl-[acyl-carrier-protein]:NADP+ oxidoreductase (rxn05341_c0), EC 2.3.1.85, 2.3.1.86
   NADP + (R)-3-Hydroxyoctanoyl-[acyl-carrier protein] ⇌ H+ + NADPH + 3-oxooctanoyl-acp  (cytosol)
   Genes: CP010523_2_1863 or CP010523_2_3248 or CP010523_2_3285
   KEGG R04536; MetaNetX MNXR94953

14. Hexanoyl-[acyl-carrier protein]:oxoacyl- and enoyl-reducing and thioester-hydrolysing) (rxn05357_c0), EC 2.3.1.85, 2.3.1.86
   H+ + NADPH + (2E)-Hexenoyl-[acp] → NADP + Hexanoyl-ACP  (cytosol)
   Genes: CP010523_2_1863 or CP010523_2_2992 or CP010523_2_3248
   KEGG R04956; MetaNetX MNXR109247

15. (3R)-3-Hydroxypalmitoyl-[acyl-carrier-protein] hydro-lyase (rxn05332_c0), EC 2.3.1.85, 2.3.1.86
   R-3-hydroxypalmitoyl-acyl-carrierprotein- ⇌ H2O + (2E)-Hexadecenoyl-[acp]  (cytosol)
   Genes: CP010523_2_1863 or CP010523_2_3248 or CP010523_2_3399 or CP010523_2_4180
   KEGG R04544; MetaNetX MNXR94881

16. Hexadecanoyl-[acyl-carrier protein]:malonyl-CoA C-acyltransferase(decarboxylating, oxoacyl- and enoyl-reducing) (rxn05328_c0), EC 2.3.1.85, 2.3.1.86
   H+ + NADH + (2E)-Hexadecenoyl-[acp] → NAD + hexadecanoyl-acp  (cytosol)
   Genes: CP010523_2_1863 or CP010523_2_2992 or CP010523_2_3248
   KEGG R04969; MetaNetX MNXR109258

17. Hexadecanoyl-[acyl-carrier protein:malonyl-CoA C-acyltransferase(decarboxylating, oxoacyl- and enoyl-reducing and thioester-hydrolysing) (rxn05354_c0), EC 2.3.1.85, 2.3.1.86
   H+ + NADPH + (2E)-Hexadecenoyl-[acp] → NADP + hexadecanoyl-acp  (cytosol)
   Genes: CP010523_2_1863 or CP010523_2_2992 or CP010523_2_3248
   KEGG R04970; MetaNetX MNXR109259

18. trans hexadecenoyl-[acp] reductase (rxn08392_c0), EC 1.3.1.9
   H+ + NADH + (2E)-Hexadecenoyl-[acp] → NAD + Palmitoyl-ACP  (cytosol)
   Genes: CP010523_2_2992

19. 3-oxoacyl-[acyl-carrier-protein] synthase (n-C18:0) (rxn08001_c0), EC 2.3.1.179, 2.3.1.41
   H+ + Malonyl-acyl-carrierprotein- + Palmitoyl-ACP → CO2 + ACP + 3-Oxooctadecanoyl-[acyl-carrier protein]  (cytosol)
   Genes: CP010523_2_1393 or CP010523_2_2451 or CP010523_2_3283

20. 3-oxoacyl-[acyl-carrier-protein] reductase (n-C18:0) (rxn07992_c0), EC 1.1.1.100
   H+ + NADPH + 3-Oxooctadecanoyl-[acyl-carrier protein] ⇌ NADP + R-3-Hydroxyoctadecanoyl-acyl-carrierprotein-  (cytosol)
   Genes: CP010523_2_3285

21. 3-hydroxyacyl-[acyl-carrier-protein] dehydratase (n-C18:0) (rxn07979_c0), EC 4.2.1.59
   R-3-Hydroxyoctadecanoyl-acyl-carrierprotein- → H2O + trans-octadec-2-enoyl-[acyl-carrier protein]  (cytosol)
   Genes: CP010523_2_3399 or CP010523_2_4180
   KEGG R07764; MetaNetX MNXR94883

22. trans hexadecenoyl-[acp] reductase (NADPH, B-specific) (rxn08393_c0), EC 1.3.1.10, 1.3.1.104, 1.3.1.39
   H+ + NADPH + (2E)-Hexadecenoyl-[acp] ⇌ NADP + Palmitoyl-ACP  (cytosol)
   Genes: CP010523_2_2992

23. (3R)-3-Hydroxybutanoyl-[acyl-carrier-protein] hydro-lyase (rxn05334_c0), EC 2.3.1.85, 2.3.1.86
   (R)-3-Hydroxyoctanoyl-[acyl-carrier protein] → H2O + (2E)-Octenoyl-[acp]  (cytosol)
   Genes: CP010523_2_1863 or CP010523_2_3248 or CP010523_2_3399 or CP010523_2_4180
   KEGG R04537; MetaNetX MNXR94888

24. Octanoyl-[acyl-carrier protein]:malonyl-CoA C-acyltransferase(decarboxylating, oxoacyl- and enoyl-reducing) (rxn05325_c0), EC 2.3.1.85, 2.3.1.86
   H+ + NADH + (2E)-Octenoyl-[acp] → NAD + Octanoyl-ACP  (cytosol)
   Genes: CP010523_2_1863 or CP010523_2_2992 or CP010523_2_3248
   KEGG R04958; MetaNetX MNXR109249

25. Octanoyl-[acyl-carrier protein]:malonyl-[acyl-carrier-protein] C-acyltransferase (decarboxylating) (rxn05343_c0), EC 2.3.1.179, 2.3.1.41
   H+ + Octanoyl-ACP + Malonyl-acyl-carrierprotein- → CO2 + 3-oxodecanoyl-acp + ACP  (cytosol)
   Genes: CP010523_2_1393 or CP010523_2_1863 or CP010523_2_2451 or CP010523_2_3248 or CP010523_2_3283 or CP010523_2_3287
   KEGG R04960; MetaNetX MNXR109251

26. (3R)-3-Hydroxydecanoyl-[acyl-carrier-protein]:NADP+ oxidoreductase (rxn05338_c0), EC 2.3.1.85, 2.3.1.86
   H+ + NADPH + 3-oxodecanoyl-acp → NADP + (R)-3-Hydroxydecanoyl-[acyl-carrier protein]  (cytosol)
   Genes: CP010523_2_1863 or CP010523_2_3248 or CP010523_2_3285
   KEGG R04534; MetaNetX MNXR94941

27. (3R)-3-Hydroxybutanoyl-[acyl-carrier-protein] hydro-lyase (rxn05333_c0), EC 2.3.1.85, 2.3.1.86
   (R)-3-Hydroxydecanoyl-[acyl-carrier protein] ⇌ H2O + (2E)-Decenoyl-[acp]  (cytosol)
   Genes: CP010523_2_1863 or CP010523_2_3248 or CP010523_2_3399 or CP010523_2_4180
   KEGG R04535; MetaNetX MNXR94876

28. Decanoyl-[acyl-carrier protein]:malonyl-CoA C-acyltransferase(decarboxylating, oxoacyl- and enoyl-reducing) (rxn05327_c0), EC 2.3.1.85, 2.3.1.86
   H+ + NADH + (2E)-Decenoyl-[acp] → NAD + Decanoyl-ACP  (cytosol)
   Genes: CP010523_2_1863 or CP010523_2_2992 or CP010523_2_3248
   KEGG R04961; MetaNetX MNXR109252

29. Decanoyl-[acyl-carrier protein]:malonyl-[acyl-carrier-protein] C-acyltransferase (decarboxylating) (rxn05348_c0), EC 2.3.1.179, 2.3.1.41
   H+ + Decanoyl-ACP + Malonyl-acyl-carrierprotein- → CO2 + 3-oxododecanoyl-acp + ACP  (cytosol)
   Genes: CP010523_2_1393 or CP010523_2_1863 or CP010523_2_2451 or CP010523_2_3248 or CP010523_2_3283 or CP010523_2_3287
   KEGG R04963; MetaNetX MNXR109254

30. (3R)-3-Hydroxydodecanoyl-[acyl-carrier-protein]:NADP+ oxidoreductase (rxn05340_c0), EC 2.3.1.85, 2.3.1.86
   NADP + D-3-Hydroxydodecanoyl-[acp] ⇌ H+ + NADPH + 3-oxododecanoyl-acp  (cytosol)
   Genes: CP010523_2_1863 or CP010523_2_3248 or CP010523_2_3285
   KEGG R04964; MetaNetX MNXR94942

31. Decanoyl-[acyl-carrier protein]:malonyl-CoA C-acyltransferase(decarboxylating, oxoacyl- and enoyl-reducing and thioester-hydrolysing) (rxn05356_c0), EC 2.3.1.85, 2.3.1.86
   H+ + NADPH + (2E)-Decenoyl-[acp] → NADP + Decanoyl-ACP  (cytosol)
   Genes: CP010523_2_1863 or CP010523_2_2992 or CP010523_2_3248
   KEGG R04962; MetaNetX MNXR109253

32. Octanoyl-[acyl-carrier protein]:malonyl-CoA C-acyltransferase(decarboxylating, oxoacyl- and enoyl-reducing and thioester-hydrolysing) (rxn05352_c0), EC 2.3.1.85, 2.3.1.86
   H+ + NADPH + (2E)-Octenoyl-[acp] → NADP + Octanoyl-ACP  (cytosol)
   Genes: CP010523_2_1863 or CP010523_2_2992 or CP010523_2_3248
   KEGG R04959; MetaNetX MNXR109250

33. (3R)-3-Hydroxypalmitoyl-[acyl-carrier-protein] hydro-lyase (rxn05335_c0), EC 2.3.1.85, 2.3.1.86
   HMA ⇌ H2O + (2E)-Tetradecenoyl-[acp]  (cytosol)
   Genes: CP010523_2_1863 or CP010523_2_3248 or CP010523_2_3399 or CP010523_2_4180
   KEGG R04568; MetaNetX MNXR94879

34. Tetradecanoyl-[acyl-carrier protein]:malonyl-CoA C-acyltransferase(decarboxylating, oxoacyl- and enoyl-reducing) (rxn05323_c0), EC 2.3.1.85, 2.3.1.86
   H+ + NADH + (2E)-Tetradecenoyl-[acp] → NAD + Myristoyl-ACP  (cytosol)
   Genes: CP010523_2_1863 or CP010523_2_2992 or CP010523_2_3248
   KEGG R04966; MetaNetX MNXR109255

35. Tetradecanoyl-[acyl-carrier protein]:malonyl-[acyl-carrier-protein] C-acyltransferase (decarboxylating) (rxn05344_c0), EC 2.3.1.179, 2.3.1.41
   H+ + Myristoyl-ACP + Malonyl-acyl-carrierprotein- → CO2 + 3-oxohexadecanoyl-acp + ACP  (cytosol)
   Genes: CP010523_2_1393 or CP010523_2_1863 or CP010523_2_2451 or CP010523_2_3248 or CP010523_2_3283 or CP010523_2_3287
   KEGG R04968; MetaNetX MNXR109257

36. (3R)-3-Hydroxypalmitoyl-[acyl-carrier-protein]:NADP+ oxidoreductase (rxn05336_c0), EC 2.3.1.85, 2.3.1.86
   NADP + R-3-hydroxypalmitoyl-acyl-carrierprotein- ⇌ H+ + NADPH + 3-oxohexadecanoyl-acp  (cytosol)
   Genes: CP010523_2_1863 or CP010523_2_3248 or CP010523_2_3285
   KEGG R04543; MetaNetX MNXR94946

37. Tetradecanoyl-[acyl-carrier protein]:malonyl-CoA C-acyltransferase(decarboxylating, oxoacyl- and enoyl-reducing and thioester-hydrolysing) (rxn05351_c0), EC 2.3.1.85, 2.3.1.86
   H+ + NADPH + (2E)-Tetradecenoyl-[acp] → NADP + Myristoyl-ACP  (cytosol)
   Genes: CP010523_2_1863 or CP010523_2_2992 or CP010523_2_3248
   KEGG R04967; MetaNetX MNXR109256

38. (3R)-3-Hydroxybutanoyl-[acyl-carrier protein]:NADP+ oxidoreductase (rxn05339_c0), EC 2.3.1.85, 2.3.1.86
   NADP + (R)-3-Hydroxybutanoyl-[acyl-carrier protein] ⇌ H+ + NADPH + Acetoacetyl-ACP  (cytosol)
   Genes: CP010523_2_1863 or CP010523_2_3248 or CP010523_2_3285
   KEGG R04533; MetaNetX MNXR94951

39. Acyl-[acyl-carrier-protein]:malonyl-[acyl-carrier-protein] C-acyltransferase (decarboxylating) (rxn05347_c0), EC 2.3.1.179, 2.3.1.41
   H+ + Malonyl-acyl-carrierprotein- + Acetyl-ACP → CO2 + Acetoacetyl-ACP + ACP  (cytosol)
   Genes: CP010523_2_1393 or CP010523_2_1863 or CP010523_2_2451 or CP010523_2_3248 or CP010523_2_3283 or CP010523_2_3287
   KEGG R04355; MetaNetX MNXR100912

40. Dodecanoyl-[acyl-carrier protein]: malonyl-CoA C-acyltransferase(decarboxylating, oxoacyl- and enoyl-reducing and thioester-hydrolysing) (rxn05355_c0), EC 2.3.1.85, 2.3.1.86
   H+ + NADPH + (2E)-Dodecenoyl-[acp] → NADP + Dodecanoyl-ACP  (cytosol)
   Genes: CP010523_2_1863 or CP010523_2_2992 or CP010523_2_3248
   KEGG R04725; MetaNetX MNXR109081

41. 4-methyl-3-oxo-hexanoyl-ACP:NADP+ oxidoreductase (rxn05360_c0), EC 1.1.1.100
   H+ + NADPH + 4-methyl-3-oxo-hexanoyl-ACP ⇌ NADP + 4-methyl-3-hydroxy-hexanoyl-ACP  (cytosol)
   Genes: CP010523_2_3285

42. 6-methyl-3-oxo-octanoyl-ACP:NADP+ oxidoreductase (rxn05364_c0), EC 1.1.1.100
   H+ + NADPH + 6-methyl-3-oxo-octanoyl-ACP ⇌ NADP + 6-methyl-3-hydroxy-octanoyl-ACP  (cytosol)
   Genes: CP010523_2_3285

43. 8-methyl-3-oxo-decanoyl-ACP:NADP+ oxidoreductase (rxn05368_c0), EC 1.1.1.100
   H+ + NADPH + 8-methyl-3-oxo-decanoyl-ACP ⇌ NADP + 8-methyl-3-hydroxy-decanoyl-ACP  (cytosol)
   Genes: CP010523_2_3285

44. 10-methyl-3-oxo-dodecanoyl-ACP:NADP+ oxidoreductase (rxn05372_c0), EC 1.1.1.100
   H+ + NADPH + 10-methyl-3-oxo-dodecanoyl-ACP ⇌ NADP + 10-methyl-3-hydroxy-dodecanoyl-ACP  (cytosol)
   Genes: CP010523_2_3285

45. 12-methyl-3-oxo-tetra-decanoyl-ACP:NADP+ oxidoreductase (rxn05376_c0), EC 1.1.1.100
   H+ + NADPH + 12-methyl-3-oxo-tetra-decanoyl-ACP ⇌ NADP + 12-methyl-3-hydroxy-tetra-decanoyl-ACP  (cytosol)
   Genes: CP010523_2_3285

46. 14-methyl-3-oxo-hexa-decanoyl-ACP:NADP+ oxidoreductase (rxn05380_c0), EC 1.1.1.100
   H+ + NADPH + 14-methyl-3-oxo-hexa-decanoyl-ACP ⇌ NADP + 14-methyl-3-hydroxy-hexa-decanoyl-ACP  (cytosol)
   Genes: CP010523_2_3285

47. 5-methyl-3-oxo-hexanoyl-ACP:NADP+ oxidoreductase (rxn05385_c0), EC 1.1.1.100
   H+ + NADPH + 5-methyl-3-oxo-hexanoyl-ACP ⇌ NADP + 5-methyl-3-hydroxy-hexanoyl-ACP  (cytosol)
   Genes: CP010523_2_3285

48. 7-methyl-3-oxo-octanoyl-ACP:NADP+ oxidoreductase (rxn05389_c0), EC 1.1.1.100
   H+ + NADPH + 7-methyl-3-oxo-octanoyl-ACP ⇌ NADP + 7-methyl-3-hydroxy-octanoyl-ACP  (cytosol)
   Genes: CP010523_2_3285

49. 9-methyl-3-oxo-decanoyl-ACP:NADP+ oxidoreductase (rxn05393_c0), EC 1.1.1.100
   H+ + NADPH + 9-methyl-3-oxo-decanoyl-ACP ⇌ NADP + 9-methyl-3-hydroxy-decanoyl-ACP  (cytosol)
   Genes: CP010523_2_3285

50. 11-methyl-3-oxo-dodecanoyl-ACP:NADP+ oxidoreductase (rxn05397_c0), EC 1.1.1.100
   H+ + NADPH + 11-methyl-3-oxo-dodecanoyl-ACP ⇌ NADP + 11-methyl-3-hydroxy-dodecanoyl-ACP  (cytosol)
   Genes: CP010523_2_3285

51. 13-methyl-3-oxo-tetra-decanoyl-ACP:NADP+ oxidoreductase (rxn05401_c0), EC 1.1.1.100
   H+ + NADPH + 13-methyl-3-oxo-tetra-decanoyl-ACP ⇌ NADP + 13-methyl-3-hydroxy-tetra-decanoyl-ACP  (cytosol)
   Genes: CP010523_2_3285

52. 15-methyl-3-oxo-hexa-decanoyl-ACP:NADP+ oxidoreductase (rxn05405_c0), EC 1.1.1.100
   H+ + NADPH + 15-methyl-3-oxo-hexa-decanoyl-ACP ⇌ NADP + 15-methyl-3-hydroxy-hexa-decanoyl-ACP  (cytosol)
   Genes: CP010523_2_3285

53. 4-methyl-3-oxo-pentanoyl-ACP:NADP+ oxidoreductase (rxn05410_c0), EC 1.1.1.100
   H+ + NADPH + 4-methyl-3-oxo-pentanoyl-ACP ⇌ NADP + 4-methyl-3-hydroxy-pentanoyl-ACP  (cytosol)
   Genes: CP010523_2_3285

54. 6-methyl-3-oxo-heptanoyl-ACP:NADP+ oxidoreductase (rxn05414_c0), EC 1.1.1.100
   H+ + NADPH + 6-methyl-3-oxo-heptanoyl-ACP ⇌ NADP + 6-methyl-3-hydroxy-heptanoyl-ACP  (cytosol)
   Genes: CP010523_2_3285

55. 8-methyl-3-oxo-nonanoyl-ACP:NADP+ oxidoreductase (rxn05418_c0), EC 1.1.1.100
   H+ + NADPH + 8-methyl-3-oxo-nonanoyl-ACP ⇌ NADP + 8-methyl-3-hydroxy-nonanoyl-ACP  (cytosol)
   Genes: CP010523_2_3285

56. 10-methyl-3-oxo-undecanoyl-ACP:NADP+ oxidoreductase (rxn05422_c0), EC 1.1.1.100
   H+ + NADPH + 10-methyl-3-oxo-undecanoyl-ACP ⇌ NADP + 10-methyl-3-hydroxy-undecanoyl-ACP  (cytosol)
   Genes: CP010523_2_3285

57. 12-methyl-3-oxo-tridecanoyl-ACP:NADP+ oxidoreductase (rxn05426_c0), EC 1.1.1.100
   H+ + NADPH + 12-methyl-3-oxo-tridecanoyl-ACP ⇌ NADP + 12-methyl-3-hydroxy-tridecanoyl-ACP  (cytosol)
   Genes: CP010523_2_3285

58. 14-methyl-3-oxo-pentadecanoyl-ACP:NADP+ oxidoreductase (rxn05430_c0), EC 1.1.1.100
   H+ + NADPH + 14-methyl-3-oxo-pentadecanoyl-ACP ⇌ NADP + 14-methyl-3-hydroxy-pentadecanoyl-ACP  (cytosol)
   Genes: CP010523_2_3285

59. 3-Hydroxyoctodecanoyl-ACP:NADP+ oxidoreductase (rxn05461_c0), EC 1.1.1.100
   H+ + NADPH + 3-Oxooctodecanoyl-ACP ⇌ NADP + 3-Hydroxyoctodecanoyl-ACP  (cytosol)
   Genes: CP010523_2_3285

60. acyl-[acyl-carrier-protein]:NAD+ oxidoreductase (rxn05994_c0), EC 1.3.1.9
   H+ + NADH + trans-2,3-Dehydroacyl-[acyl-carrier protein] → NAD + Acyl-[acyl-carrier protein]  (cytosol)
   Genes: CP010523_2_2992
   KEGG R01403; MetaNetX MNXR106970

61. Acyl-[acyl-carrier protein]:NADP+ oxidoreductase (A-specific) (rxn05995_c0), EC 1.3.1.10, 1.3.1.104, 1.3.1.39
   H+ + NADPH + trans-2,3-Dehydroacyl-[acyl-carrier protein] → NADP + Acyl-[acyl-carrier protein]  (cytosol)
   Genes: CP010523_2_2992
   KEGG R01404; MetaNetX MNXR106971

62. (3R)-3-Hydroxypalmitoyl-[acyl-carrier protein] hydro-lyase (rxn06698_c0), EC 4.2.1.59
   R-3-hydroxypalmitoyl-acyl-carrierprotein- ⇌ H2O + 2-Hexadecenoyl-[acyl-carrier protein]  (cytosol)
   Genes: CP010523_2_3399 or CP010523_2_4180

63. rxn07579 (rxn07579_c0), EC 1.3.1.9
   H+ + NADH + (2E)-Octadecenoyl-[acp] → NAD + Stearoyl-[acyl-carrier protein]  (cytosol)
   Genes: CP010523_2_2992
   KEGG R07765; MetaNetX MNXR111353

64. 3-oxoacyl-[acyl-carrier-protein] synthase (n-C12:1) (rxn07997_c0), EC 2.3.1.179, 2.3.1.41
   H+ + Malonyl-acyl-carrierprotein- + cis-dec-3-enoyl-[acyl-carrier protein] → CO2 + ACP + 3-oxo-cis-dodec-5-enoyl-[acyl-carrier protein]  (cytosol)
   Genes: CP010523_2_1393 or CP010523_2_2451 or CP010523_2_3283

65. 3-oxoacyl-[acyl-carrier-protein] reductase (n-C12:1) (rxn07987_c0), EC 1.1.1.100
   H+ + NADPH + 3-oxo-cis-dodec-5-enoyl-[acyl-carrier protein] ⇌ NADP + (R)-3-hydroxy-cis-dodec-5-enoyl-[acyl-carrier protein]  (cytosol)
   Genes: CP010523_2_3285

66. 3-hydroxyacyl-[acyl-carrier-protein] dehydratase (n-C12:1) (rxn07976_c0), EC 4.2.1.59
   (R)-3-hydroxy-cis-dodec-5-enoyl-[acyl-carrier protein] → H2O + trans-3-cis-5-dodecenoyl-[acyl-carrier protein]  (cytosol)
   Genes: CP010523_2_3399 or CP010523_2_4180

67. enoyl-[acyl-carrier-protein] reductase (NADH) (n-C12:1) (rxn08386_c0), EC 1.3.1.9
   H+ + NADH + trans-3-cis-5-dodecenoyl-[acyl-carrier protein] ⇌ NAD + cis-dodec-5-enoyl-[acyl-carrier protein]  (cytosol)
   Genes: CP010523_2_2992

68. 3-oxoacyl-[acyl-carrier-protein] synthase (n-C14:1) (rxn07998_c0), EC 2.3.1.179, 2.3.1.41
   H+ + Malonyl-acyl-carrierprotein- + cis-dodec-5-enoyl-[acyl-carrier protein] → CO2 + ACP + 3-oxo-cis-myristol-7-eoyl-[acyl-carrier protein]  (cytosol)
   Genes: CP010523_2_1393 or CP010523_2_2451 or CP010523_2_3283

69. 3-oxoacyl-[acyl-carrier-protein] reductase (n-C14:1) (rxn07989_c0), EC 1.1.1.100
   H+ + NADPH + 3-oxo-cis-myristol-7-eoyl-[acyl-carrier protein] ⇌ NADP + (R)-3-hydroxy-cis-myristol-7-eoyl-[acyl-carrier protein]  (cytosol)
   Genes: CP010523_2_3285

70. 3-hydroxyacyl-[acyl-carrier-protein] dehydratase (n-C14:1) (rxn07977_c0), EC 4.2.1.59
   (R)-3-hydroxy-cis-myristol-7-eoyl-[acyl-carrier protein] → H2O + trans-3-cis-7-myristoleoyl-[acyl-carrier protein]  (cytosol)
   Genes: CP010523_2_3399 or CP010523_2_4180

71. enoyl-[acyl-carrier-protein] reductase (NADH) (n-C14:1) (rxn08390_c0), EC 1.3.1.9
   H+ + NADH + trans-3-cis-7-myristoleoyl-[acyl-carrier protein] ⇌ NAD + Tetradecenoyl-ACP  (cytosol)
   Genes: CP010523_2_2992

72. 3-oxoacyl-[acyl-carrier-protein] synthase (n-C16:1) (rxn08000_c0), EC 2.3.1.179, 2.3.1.41
   H+ + Malonyl-acyl-carrierprotein- + Tetradecenoyl-ACP → CO2 + ACP + 3-oxo-cis-palm-9-eoyl-[acyl-carrier protein]  (cytosol)
   Genes: CP010523_2_1393 or CP010523_2_2451 or CP010523_2_3283

73. 3-oxoacyl-[acyl-carrier-protein] reductase (n-C16:1) (rxn07991_c0), EC 1.1.1.100
   H+ + NADPH + 3-oxo-cis-palm-9-eoyl-[acyl-carrier protein] ⇌ NADP + (R)-3-hydroxy-cis-palm-9-eoyl-[acyl-carrier protein]  (cytosol)
   Genes: CP010523_2_3285

74. 3-hydroxyacyl-[acyl-carrier-protein] dehydratase (n-C16:1) (rxn07978_c0), EC 4.2.1.59
   (R)-3-hydroxy-cis-palm-9-eoyl-[acyl-carrier protein] → H2O + trans-3-cis-9-palmitoleoyl-[acyl-carrier protein]  (cytosol)
   Genes: CP010523_2_3399 or CP010523_2_4180

75. enoyl-[acyl-carrier-protein] reductase (NADH) (n-C16:1) (rxn08394_c0), EC 1.3.1.9
   H+ + NADH + trans-3-cis-9-palmitoleoyl-[acyl-carrier protein] ⇌ NAD + Hexadecenoyl-ACP  (cytosol)
   Genes: CP010523_2_2992

76. 3-oxoacyl-[acyl-carrier-protein] synthase (n-C18:1) (rxn08002_c0), EC 2.3.1.179, 2.3.1.41
   H+ + Malonyl-acyl-carrierprotein- + Hexadecenoyl-ACP → CO2 + ACP + 3-oxo-cis-vacc-11-enoyl-[acyl-carrier protein]  (cytosol)
   Genes: CP010523_2_1393 or CP010523_2_2451 or CP010523_2_3283

77. 3-oxoacyl-[acyl-carrier-protein] reductase (n-C18:1) (rxn07993_c0), EC 1.1.1.100
   H+ + NADPH + 3-oxo-cis-vacc-11-enoyl-[acyl-carrier protein] ⇌ NADP + (R)-3-hydroxy-cis-vacc-11-enoyl-[acyl-carrier protein]  (cytosol)
   Genes: CP010523_2_3285

78. 3-hydroxyacyl-[acyl-carrier-protein] dehydratase (n-C18:1) (rxn07980_c0), EC 4.2.1.59
   (R)-3-hydroxy-cis-vacc-11-enoyl-[acyl-carrier protein] → H2O + trans-3-cis-11-vacceoyl-[acyl-carrier protein]  (cytosol)
   Genes: CP010523_2_3399 or CP010523_2_4180

79. enoyl-[acyl-carrier-protein] reductase (NADH) (n-C18:1) (rxn08398_c0), EC 1.3.1.9
   H+ + NADH + trans-3-cis-11-vacceoyl-[acyl-carrier protein] ⇌ NAD + Octadecenoyl-ACP  (cytosol)
   Genes: CP010523_2_2992

80. enoyl-[acyl-carrier-protein] reductase (NADPH) (n-C18:1) (rxn08399_c0), EC 1.3.1.10, 1.3.1.104, 1.3.1.39
   H+ + NADPH + trans-3-cis-11-vacceoyl-[acyl-carrier protein] ⇌ NADP + Octadecenoyl-ACP  (cytosol)
   Genes: CP010523_2_2992

81. enoyl-[acyl-carrier-protein] reductase (NADPH) (n-C16:1) (rxn08395_c0), EC 1.3.1.10, 1.3.1.104, 1.3.1.39
   H+ + NADPH + trans-3-cis-9-palmitoleoyl-[acyl-carrier protein] ⇌ NADP + Hexadecenoyl-ACP  (cytosol)
   Genes: CP010523_2_2992

82. enoyl-[acyl-carrier-protein] reductase (NADPH) (n-C14:1) (rxn08391_c0), EC 1.3.1.10, 1.3.1.104, 1.3.1.39
   H+ + NADPH + trans-3-cis-7-myristoleoyl-[acyl-carrier protein] ⇌ NADP + Tetradecenoyl-ACP  (cytosol)
   Genes: CP010523_2_2992

83. enoyl-[acyl-carrier-protein] reductase (NADPH) (n-C12:1) (rxn08387_c0), EC 1.3.1.10, 1.3.1.104, 1.3.1.39
   H+ + NADPH + trans-3-cis-5-dodecenoyl-[acyl-carrier protein] ⇌ NADP + cis-dodec-5-enoyl-[acyl-carrier protein]  (cytosol)
   Genes: CP010523_2_2992

84. b-ketoacyl synthetase (Iso-C14:0) (rxn13667_c0), EC 2.3.1.179, 2.3.1.41
   12 H+ + 8 NADPH + 4 Malonyl-acyl-carrierprotein- + Iso-C6:0 ACP → 4 H2O + 4 CO2 + 8 NADP + 4 ACP + Iso-C14:0 ACP  (cytosol)
   Genes: CP010523_2_1393 or CP010523_2_2451 or CP010523_2_3283

85. b-ketoacyl synthetase (Iso-C15:0) (rxn13668_c0), EC 2.3.1.179, 2.3.1.41
   12 H+ + 8 NADPH + 4 Malonyl-acyl-carrierprotein- + Iso-C7:0 ACP → 4 H2O + 4 CO2 + 8 NADP + 4 ACP + iso-C15:0 ACP  (cytosol)
   Genes: CP010523_2_1393 or CP010523_2_2451 or CP010523_2_3283

86. b-ketoacyl synthetase (C15:0) (rxn13669_c0), EC 2.3.1.179, 2.3.1.41
   15 H+ + 10 NADPH + 5 Malonyl-acyl-carrierprotein- + Fatty Acid (n-C5:0 ACP) → 5 H2O + 5 CO2 + 10 NADP + 5 ACP + pentadecanoyl-ACP (n-C15:0ACP)  (cytosol)
   Genes: CP010523_2_1393 or CP010523_2_2451 or CP010523_2_3283

87. b-ketoacyl synthetase (Iso-C16:0) (rxn13671_c0), EC 2.3.1.179, 2.3.1.41
   15 H+ + 10 NADPH + 5 Malonyl-acyl-carrierprotein- + Iso-C6:0 ACP → 5 H2O + 5 CO2 + 10 NADP + 5 ACP + Iso-C16:0 ACP  (cytosol)
   Genes: CP010523_2_1393 or CP010523_2_2451 or CP010523_2_3283

88. b-ketoacyl synthetase (C17:0) (rxn13673_c0), EC 2.3.1.179, 2.3.1.41
   18 H+ + 12 NADPH + 6 Malonyl-acyl-carrierprotein- + Fatty Acid (n-C5:0 ACP) → 6 H2O + 6 CO2 + 12 NADP + 6 ACP + heptadecanoyl-ACP (n-C17:0ACP)  (cytosol)
   Genes: CP010523_2_1393 or CP010523_2_2451 or CP010523_2_3283